Path2Models BMID000000141446: Aminobenzoate degradation
Organism: Yersinia pseudotuberculosis serotype O:1b (strain IP 31758)
5 reactions and 7 genes.
The model assigns no subsystems; reactions are grouped by the KEGG pathway of their KEGG reaction, so a group may be only a fragment of its pathway. Arrows are two-way because the pipeline did not curate directions.

1. (S)-3-Hydroxybutanoyl-CoA hydro-lyase (MNXR1863_i), EC 4.2.1.-, 4.2.1.116, 4.2.1.17, 4.2.1.55
   H2O + crotonoyl-CoA(4-) <=> (S)-3-hydroxybutanoyl-CoA(4-)  (intracellular)
   Genes: YpsIP31758_0283 or YpsIP31758_1400 or MetaCyc_GH71_2574_MONOMER

2. 4-Nitrophenyl phosphate phosphohydrolase (MNXR6332_i), EC 3.1.3.1, 3.1.3.2, 3.1.3.41
   H2O + 4-nitrophenyl phosphate <=> H(+) + 4-nitrophenolate + phosphate  (intracellular)
   Genes: YpsIP31758_1835 or YpsIP31758_1622

3. Anthranilate,NADH:oxygen oxidoreductase (1,2-hydroxylating, deaminating, decarboxylating) (MNXR6101_i), EC 1.14.12.1
   3 H(+) + NADH(2-) + anthranilate + dioxygen <=> CO(2) + NH4(+) + catechol + NAD(+)  (intracellular)
   Genes: YpsIP31758_0844

4. Anthranilate,NADPH:oxygen oxidoreductase (1,2-hydroxylating, deaminating, decarboxylating) (MNXR5836_i), EC 1.14.12.1
   3 H(+) + anthranilate + dioxygen + NADPH <=> CO(2) + NH4(+) + catechol + NADP(+)  (intracellular)
   Genes: YpsIP31758_0844

5. Benzoyl phosphate phosphohydrolase (MNXR59251_i), EC 3.6.1.7
   H2O + Benzoyl phosphate <=> 2 H(+) + benzoate + phosphate  (intracellular)
   Genes: YpsIP31758_2530